BiGGr 562_17622: Glycolysis / Gluconeogenesis
Organism: Escherichia coli (genome 562.17622)
18 reactions and 32 genes.
The model file names no subsystems; reactions are grouped by the subsystem or pathway that their identifiers have in BiGG, VMH, KEGG or MetaCyc, so a group may be only a fragment of its pathway.

1. Glucose-1-phosphatase, EC 3.1.3.10
   D-glucopyranose 1-phosphate(2-) + water -> D-glucopyranose + hydrogenphosphate  (cytosol)
   Genes: EPDCJKAB_01486 or EPDCJKAB_04549 or EPDCJKAB_00006

2. hexokinase (D-glucose:ATP), EC 2.7.1.1, 2.7.1.2
   ATP(4-) + D-glucopyranose -> ADP(3-) + D-glucopyranose 6-phosphate(2-) + hydron  (cytosol)
   Genes: EPDCJKAB_01398

3. pyruvate kinase, EC 2.7.1.40
   ADP(3-) + hydron + phosphonatoenolpyruvate -> ATP(4-) + pyruvate  (cytosol)
   Genes: EPDCJKAB_02022 or EPDCJKAB_02193

4. glucose-1-phosphate adenylyltransferase, EC 2.7.7.27
   ATP(4-) + D-glucopyranose 1-phosphate(2-) + hydron -> ADP alpha-D-glucoside(2-) + diphosphate(3-)  (cytosol)
   Genes: EPDCJKAB_00293

5. phosphoenolpyruvate synthase, EC 2.7.9.2
   ATP(4-) + water + pyruvate -> adenosine 5'-monophosphate(2-) + 2 hydron + phosphonatoenolpyruvate + hydrogenphosphate  (cytosol)
   Genes: EPDCJKAB_02167

6. glyceraldehyde-3-phosphate dehydrogenase, EC 1.2.1.12, 1.2.1.59
   glyceraldehyde 3-phosphate(2-) + NAD(1-) + hydrogenphosphate <-> 3-phosphonato-D-glyceroyl phosphate(4-) + hydron + NADH(2-)  (cytosol)
   Genes: EPDCJKAB_02092 or EPDCJKAB_02390

7. phosphoglycerate kinase, EC 2.7.2.3
   3-phosphonato-D-glycerate(3-) + ATP(4-) <-> 3-phosphonato-D-glyceroyl phosphate(4-) + ADP(3-)  (cytosol)
   Genes: EPDCJKAB_00910

8. enolase, EC 4.2.1.11
   2-phosphonato-D-glycerate(3-) <-> water + phosphonatoenolpyruvate  (cytosol)
   Genes: EPDCJKAB_01069

9. phosphofructokinase, EC 2.7.1.11
   ATP(4-) + beta-D-fructofuranose 6-phosphate(2-) -> ADP(3-) + beta-D-fructofuranose 1,6-bisphosphate(4-) + hydron  (cytosol)
   Genes: EPDCJKAB_04514 or EPDCJKAB_02147

10. fructose-bisphosphatase, EC 3.1.3.11
   beta-D-fructofuranose 1,6-bisphosphate(4-) + water -> beta-D-fructofuranose 6-phosphate(2-) + hydrogenphosphate  (cytosol)
   Genes: EPDCJKAB_04141 or EPDCJKAB_04505 or EPDCJKAB_00901 or EPDCJKAB_00006

11. glucose-6-phosphate isomerase, EC 5.3.1.9
   D-glucopyranose 6-phosphate(2-) <-> beta-D-fructofuranose 6-phosphate(2-)  (cytosol)
   Genes: EPDCJKAB_04393

12. fructose 6-phosphate aldolase, EC 4.1.2
   beta-D-fructofuranose 6-phosphate(2-) <-> dihydroxyacetone + glyceraldehyde 3-phosphate(2-)  (cytosol)
   Genes: EPDCJKAB_03100 or EPDCJKAB_04482

13. fructose-bisphosphate aldolase, EC 4.1.2.13
   beta-D-fructofuranose 1,6-bisphosphate(4-) <-> glycerone phosphate(2-) + glyceraldehyde 3-phosphate(2-)  (cytosol)
   Genes: EPDCJKAB_00911 or EPDCJKAB_01680

14. triose-phosphate isomerase, EC 5.3.1.1
   glycerone phosphate(2-) <-> glyceraldehyde 3-phosphate(2-)  (cytosol)
   Genes: EPDCJKAB_04511

15. pyruvate dehydrogenase, EC 1.2.1, 1.2.1.51, 1.2.4.1
   coenzyme A(4-) + NAD(1-) + pyruvate -> acetyl-CoA(4-) + carbon dioxide + NADH(2-)  (cytosol)
   Genes: EPDCJKAB_03797 and EPDCJKAB_03796 and EPDCJKAB_03798

16. glucose-6-phosphate phosphatase, EC 3.1.3.58, 3.1.3.9
   D-glucopyranose 6-phosphate(2-) + water -> D-glucopyranose + hydrogenphosphate  (cytosol)
   Genes: EPDCJKAB_03103 or EPDCJKAB_04621 or EPDCJKAB_01486

17. Glucose-1-phosphatase, EC 3.1.3.10
   D-glucopyranose 1-phosphate(2-) + water -> D-glucopyranose + hydrogenphosphate  (periplasm)
   Genes: EPDCJKAB_02887 or EPDCJKAB_03527

18. phosphoglycerate mutase, EC 5.4.2.1, 5.4.2.11, 5.4.2.12
   2-phosphonato-D-glycerate(3-) <-> 3-phosphonato-D-glycerate(3-)  (cytosol)
   Genes: EPDCJKAB_03169 or EPDCJKAB_00098